Lysine metabolism in an organism or community that the file does not name
Subsystem of HepG2_ecModel (SysBioChalmers/EnzymeConstrained_humanModels), a genome-scale metabolic model of an organism or community that the file does not name. It holds 4 reactions.
The model file names no subsystems; reactions are grouped by the subsystem or pathway that their identifiers have in BiGG, VMH, KEGG or MetaCyc, so a group may be only a fragment of its pathway.

- lysine → L-lysine + H2O in the cytosol. HMR_6974, no gene assigned.
- H2O + lysine + O2 → 6-amino-2-oxohexanoate + H2O2 + NH3 in the peroxisome. HMR_8017, no gene assigned.
- 6-amino-2-oxohexanoate → delta1-piperideine-2-carboxylate + H2O in the peroxisome. HMR_8018, no gene assigned.
- delta1-piperideine-2-carboxylate + H+ + NADH → L-pipecolate + NAD+ in the peroxisome. HMR_8019, no gene assigned.